One subsystem of 2702.94 (emmamglass/bacterialvaginosis_interactions), a genome-scale metabolic model of Gardnerella vaginalis: 6 reactions and 9 genes.
The model file names no subsystems; reactions are grouped by the subsystem or pathway that their identifiers have in BiGG, VMH, KEGG or MetaCyc, so a group may be only a fragment of its pathway.
The model names genes by KEGG entries, such as ldx:LH506_08680. These are probably homologs, not this organism's own genes.

1. Pyruvate:oxygen 2-oxidoreductase (phosphorylating), EC 1.2.3.3
   O2 + Phosphate + Pyruvate + H+ => Acetylphosphate + CO2 + H2O2  (cytosol)
   Genes: ldx:LH506_08680 or lsa:LCA_1188 or lah:LA20533_04305

2. Glyoxalase Ii, EC 3.1.2.6
   (R)-S-Lactoylglutathione + H2O <=> GSH + D-Lactate + H+  (cytosol)
   Genes: salk:FBQ74_06625 or abao:BEQ56_06555

3. (R)-S-Lactoylglutathione methylglyoxal-lyase (isomerizing), EC 4.4.1.5
   (R)-S-Lactoylglutathione <=> 2-Oxopropanal + GSH  (cytosol)
   Genes: rtn:A6122_0786

4. NTP:pyruvate O2-phosphotransferase, EC 2.7.1.40
   NTP + Pyruvate <=> NDP + Phosphoenolpyruvate + H+  (cytosol)
   Genes: sij:SCIP_0545

5. Phosphoenolpyruvate Carboxylase, EC 4.1.1.31
   H2O + CO2 + Phosphoenolpyruvate <=> Phosphate + Oxaloacetate + H+  (cytosol)
   Genes: bni:BANAN_00365

6. Pyruvate Formate Lyase, EC 2.3.1.54
   CoA + Pyruvate <=> Acetyl-CoA + Formate  (cytosol)
   Genes: sij:SCIP_0732

Genes: ldx:LH506_08680, lsa:LCA_1188, lah:LA20533_04305, salk:FBQ74_06625, abao:BEQ56_06555, sij:SCIP_0545, bni:BANAN_00365, sij:SCIP_0732, rtn:A6122_0786

Subsystem: Pyruvate metabolism